Terpenoid backbone biosynthesis in Beutenbergia cavernae DSM 12333
Subsystem of KBase model GCF_000023105.1, a genome-scale metabolic model of Beutenbergia cavernae DSM 12333. It holds 13 reactions and 9 genes.
The model file names no subsystems; reactions are grouped by the subsystem or pathway that their identifiers have in BiGG, VMH, KEGG or MetaCyc, so a group may be only a fragment of its pathway.

1. dimethyallyl diphosphate:NADP+ oxidoreductase, EC 1.17.1.2
   NADPH + H+ + 1-Hydroxy-2-methyl-2-butenyl 4-diphosphate => H2O + NADP + DMAPP  (cytosol)
   Genes: BCAV_RS05550
   KEGG R07219

2. Isopentenyl-diphosphate delta3-delta2-isomerase, EC 5.3.3.2
   Isopentenyldiphosphate <=> DMAPP  (cytosol)
   Genes: BCAV_RS04875
   KEGG R01123

3. Dimethylallyl-diphosphate:isopentenyl-diphosphate, EC 2.5.1.1
   Isopentenyldiphosphate + DMAPP => PPi + H+ + Geranyldiphosphate  (cytosol)
   Genes: BCAV_RS04880 and BCAV_RS09630
   KEGG R01658

4. Geranyl-diphosphate:isopentenyl-diphosphate geranyltrans-transferase, EC 2.5.1.10
   Isopentenyldiphosphate + Geranyldiphosphate => PPi + H+ + Farnesyldiphosphate  (cytosol)
   Genes: BCAV_RS16205 or (BCAV_RS04880 and BCAV_RS09630)
   KEGG R02003

5. trans,trans-Farnesyl-diphosphate:isopentenyl-diphosphate farnesyltranstransferase, EC 2.5.1.29
   Isopentenyldiphosphate + Farnesyldiphosphate => PPi + H+ + Geranylgeranyl diphosphate  (cytosol)
   Genes: BCAV_RS16205 or (BCAV_RS04880 and BCAV_RS09630)
   KEGG R02061

6. Undecaprenyl diphosphate synthase, EC 2.5.1.31
   8 Isopentenyldiphosphate + Farnesyldiphosphate => 8 PPi + 8 H+ + Bactoprenyl diphosphate  (cytosol)

7. 1-Deoxy-D-xylulose-5-phosphate isomeroreductase, EC 1.1.1.267
   NADP + 2-C-methyl-D-erythritol4-phosphate <=> NADPH + H+ + 1-deoxy-D-xylulose5-phosphate  (cytosol)
   Genes: BCAV_RS12585
   KEGG R05688

8. 1-hydroxy-2-methyl-2-(E)-butenyl 4-diphosphate reductase (dmpp), EC 1.17.1.2
   NADH + H+ + 1-Hydroxy-2-methyl-2-butenyl 4-diphosphate => H2O + NAD + DMAPP  (cytosol)
   Genes: BCAV_RS05550
   KEGG R08210

9. isopentenyl-diphosphate:NAD+ oxidoreductase, EC 1.17.1.2
   NADH + H+ + 1-Hydroxy-2-methyl-2-butenyl 4-diphosphate => H2O + NAD + Isopentenyldiphosphate  (cytosol)
   Genes: BCAV_RS05550
   KEGG R08209

10. CTP: 2-C-Methyl-D-erythritol 4-phosphate cytidylyltransferase, EC 2.7.7.60
   CTP + 2-C-methyl-D-erythritol4-phosphate <=> PPi + 4--cytidine5-diphospho-2-C-methyl-D-erythritol  (cytosol)
   Genes: BCAV_RS03880
   KEGG R05633

11. ATP:4-(Cytidine 5'-diphospho)-2-C-methyl-D-erythritol 2-phosphotransferase, EC 2.7.1.148
   ATP + 4--cytidine5-diphospho-2-C-methyl-D-erythritol <=> ADP + H+ + 2-phospho-4--cytidine5-diphospho-2-C-methyl-D-erythritol  (cytosol)
   Genes: BCAV_RS04910
   KEGG R05634

12. 2-Phospho-4-(cytidine 5'-diphospho)-2-C-methyl-D-erythritol CMP-lyase (cyclizing), EC 4.6.1.12
   2-phospho-4--cytidine5-diphospho-2-C-methyl-D-erythritol <=> CMP + 2-C-methyl-D-erythritol2-4-cyclodiphosphate  (cytosol)
   Genes: BCAV_RS03885
   KEGG R05637

13. isopentenyl-diphosphate:NAD(P)+ oxidoreductase, EC 1.17.1.2
   NADPH + H+ + 1-Hydroxy-2-methyl-2-butenyl 4-diphosphate => H2O + NADP + Isopentenyldiphosphate  (cytosol)
   Genes: BCAV_RS05550
   KEGG R05884

Genes: BCAV_RS05550, BCAV_RS16205, BCAV_RS04880, BCAV_RS09630, BCAV_RS12585, BCAV_RS04875, BCAV_RS03885, BCAV_RS04910, BCAV_RS03880